A KEGG organism pathway
Organism: Flavobacterium sp. YJ01 (Prokaryotes > Bacteria > Bacteroidota > Flavobacterium)
Derived from the reference map by orthology, which does not show that the pathway is active here.
Only part of this genome's gene assignments is listed here.

Genes
- rpoB (P0R33_07980): DNA-directed RNA polymerase subunit beta [K03043; EC 2.7.7.6]
- rpoC (P0R33_07975): DNA-directed RNA polymerase subunit beta' [K03046; EC 2.7.7.6]

This pathway is RNA polymerase - Flavobacterium sp. YJ01.
KEGG pathway fly03020
Class: Genetic Information Processing > Transcription
